Phospholipid Biosynthesis CL(12:0/12:0/18:0/18:1(9Z)) (PW757539)

Organism: Escherichia coli
Category: Metabolic

Summary:
Phospholipids are membrane components in E. coli. The major phospholipids of E. coli are phosphatidylethanolamine, phosphatidylglycerol and cardiolipin. All phospholipids contain sn-glycerol-3-phosphate esterified with fatty acids at the sn-1 and sn-2 positions. The reaction starts from a glycerone phosphate (dihydroxyacetone phosphate) produced in glycolysis. The glycerone phosphate is transformed to a sn-glycerol 3-phosphate (glycerol 3 phosphate) by NADPH driven glycerol-3-phosphate dehydrogenase. Sn-glycerol 3-phosphate is transformed to a 1-acyl-sn-glycerol 3-phosphate(1-oleyl-2-lyso-phosphatidate , 1-palmitoylglycerol 3-phosphate , 1-stearoyl-sn-glycerol 3-phosphate). This can be achieve by a sn-glycerol-3-phosphate 1-0-acyltransferase that interacts either with a long-chain acyl-CoA or with an acyl-[acp]. The 1-acyl-sn-glycerol 3-phosphate is transformed into a 1,2-diacyl-sn-glycerol 3-phosphate through a 1-acylglycerol-3-phosphate O-acyltransferase. This compound is then converted into a CPD-diacylglycerol through a CTP (phosphatidate cytididyltransferase. CPD-diacylglycerol can be transformed either to a L-1-phosphatidylserine or a L-1-phosphatidylglycerol-phosphate through a phosphatidylserine synthase or a phosphatidylglycerophosphate synthase respectively. The L-1-phosphatidylserine transforms into L-1-phosphatidylethanolamine through a phosphatidylserine decarboxylase, o the other hand L-1-phosphatidylglycerol-phosphate gets transformed into a L-1-phosphatidyl-glycerol through a phosphatidylglycerophosphatase. These 2 products combines produce a cardiolipin and a ethanolamine. The L-1 phosphatidyl-glycerol can also interact with cardiolipin synthase resulting in a glycerol and a cardiolipin.

References:
PMID 26443744